output_orthofinder_from_IAI1 (PaulineGHG/aucomana): lipid IVA biosynthesis (P. putida)
Organism: an organism or community that the file does not name
6 reactions and 6 genes.

- UDP-N-acetyl-α-D-glucosamine + a (3R)-3-hydroxydecanoyl-[acp] → UDP-3-O-[(3R)-3-hydroxydecanoyl]-N-acetyl-α-D-glucosamine + a soluble [acyl-carrier protein] in the cytosol. UDP-N-acetylglucosamine acetyltransferase, encoded by SF0171.
- UDP-3-O-[(3R)-3-hydroxydecanoyl]-N-acetyl-α-D-glucosamine + H2O → UDP-3-O-(3-hydroxydecanoyl)-α-D-glucosamine + acetate in the cytosol. UDP-3-O-acyl N-acetylglucosamine deacetylase, encoded by SF0093.
- a (3R)-3-hydroxydodecanoyl-[acp] + UDP-3-O-(3-hydroxydecanoyl)-α-D-glucosamine → UDP-2-N-[(3R)-3-hydroxydodecanoyl]-3-O-[(3R)-3-hydroxydecanoyl]-α-D-glucosamine + a soluble [acyl-carrier protein] + H+ in the cytosol. UDP-3-O-(3-hydroxymyristoyl)-glucosamine N-acyltransferase, encoded by SF0169.
- UDP-2-N-[(3R)-3-hydroxydodecanoyl]-3-O-[(3R)-3-hydroxydecanoyl]-α-D-glucosamine + lipid X (P. putida) → lipid A disaccharide (P. putida) + UDP + H+ in the cytosol. tetraacyldisaccharide-1-P synthase, encoded by SF0172.
- lipid A disaccharide (P. putida) + ATP → lipid IVA (P. putida) + ADP + H+ in the cytosol. lipid A 4'kinase, encoded by SF0911.
- UDP-2-N-[(3R)-3-hydroxydodecanoyl]-3-O-[(3R)-3-hydroxydecanoyl]-α-D-glucosamine + H2O → UMP + lipid X (P. putida) + 2 H+ in the cytosol. UDP-2,3-diacylglucosamine pyrophosphatase, encoded by SF0455.